One subsystem of GCA_003697165.2 (dienerlab/2026_strain_course), a genome-scale metabolic model of an organism or community that the file does not name: 3 reactions and 3 genes.

1. 5-Methylthio-5-deoxy-D-ribose-1-phosphate ketol-isomerase, EC 5.3.1.23
   methylthioribose-1-phosphate <=> methylthioribulose-1-phosphate  (cytosol)
   Genes: CP033092_2_3884
   KEGG R04420; MetaNetX MNXR101759

2. O3-acetyl-L-serine:thiosulfate 2-amino-2-carboxyethyltransferase (reducing, L-cysteine-forming), EC 2.5.1.47
   O-Acetyl-L-serine + H2S2O3 + trdrd => H+ + Acetate + L-Cysteine + Sulfite + trdox  (cytosol)
   Genes: CP033092_2_1382 or CP033092_2_1388
   KEGG R04859; MetaNetX MNXR95636

3. S-methyl-5-thioribose-1-phosphate isomerase, EC 5.3.1.23
   5-Deoxyribose-1-phosphate <=> 5-deoxy-D-ribulose-1-phosphate-c0  (cytosol)
   Genes: CP033092_2_3884

Subsystem: S-methyl-5-thio-alpha-D-ribose 1-phosphate degradation II